A KEGG organism pathway
Organism: Corynebacterium ulcerans 0102 (Prokaryotes > Bacteria > Actinomycetota > Corynebacterium)
The steps and any description are KEGG's general ones. This genome's genes are matched to them by orthology.

## Reactions
* L-Tyrosine => L-Tyrosyl-tRNA(Tyr). ATP + L-Tyrosine + tRNA(Tyr) <=> AMP + Diphosphate + L-Tyrosyl-tRNA(Tyr) (R02918, EC 6.1.1.1). Catalysed by tyrosyl-tRNA synthetase: tyrS (CULC0102_1135).
* L-Alanine => L-Alanyl-tRNA. ATP + L-Alanine + tRNA(Ala) <=> AMP + Diphosphate + L-Alanyl-tRNA (R03038, EC 6.1.1.7). Catalysed by alanyl-tRNA synthetase: alaS (CULC0102_1377).
* L-Arginine => L-Arginyl-tRNA(Arg). ATP + L-Arginine + tRNA(Arg) <=> AMP + Diphosphate + L-Arginyl-tRNA(Arg) (R03646, EC 6.1.1.19). Catalysed by arginyl-tRNA synthetase: argS (CULC0102_0990).
* L-Asparaginyl-tRNA(Asn) => L-Aspartyl-tRNA(Asn). L-Asparaginyl-tRNA(Asn) + L-Glutamate + Orthophosphate + ADP <=> L-Aspartyl-tRNA(Asn) + L-Glutamine + ATP + H2O (R04212, EC 6.3.5.6). Catalysed by aspartyl-tRNA(Asn)/glutamyl-tRNA(Gln) amidotransferase subunit A: gatA (CULC0102_1031); aspartyl-tRNA(Asn)/glutamyl-tRNA(Gln) amidotransferase subunit B: gatB (CULC0102_1041); aspartyl-tRNA(Asn)/glutamyl-tRNA(Gln) amidotransferase subunit C: gatC (CULC0102_1030).
* L-Cysteine => L-Cysteinyl-tRNA(Cys). ATP + L-Cysteine + tRNA(Cys) <=> AMP + Diphosphate + L-Cysteinyl-tRNA(Cys) (R03650, EC 6.1.1.16). Catalysed by cysteinyl-tRNA synthetase: cysS (CULC0102_1976).
* Glutaminyl-tRNA => L-Glutamyl-tRNA(Gln). Glutaminyl-tRNA + L-Glutamate + Orthophosphate + ADP <=> L-Glutamyl-tRNA(Gln) + L-Glutamine + ATP + H2O (R03905, EC 6.3.5.7). Catalysed by aspartyl-tRNA(Asn)/glutamyl-tRNA(Gln) amidotransferase subunit A: gatA; aspartyl-tRNA(Asn)/glutamyl-tRNA(Gln) amidotransferase subunit B: gatB; aspartyl-tRNA(Asn)/glutamyl-tRNA(Gln) amidotransferase subunit C: gatC.
* Glycine => Glycyl-tRNA(Gly). ATP + Glycine + tRNA(Gly) <=> AMP + Diphosphate + Glycyl-tRNA(Gly) (R03654, EC 6.1.1.14). Catalysed by glycyl-tRNA synthetase: glyS (CULC0102_1736).
* L-Histidine => L-Histidyl-tRNA(His). ATP + L-Histidine + tRNA(His) <=> AMP + Diphosphate + L-Histidyl-tRNA(His) (R03655, EC 6.1.1.21). Catalysed by histidyl-tRNA synthetase: hisS (CULC0102_1388).
* L-Isoleucine => L-Isoleucyl-tRNA(Ile). ATP + L-Isoleucine + tRNA(Ile) <=> AMP + Diphosphate + L-Isoleucyl-tRNA(Ile) (R03656, EC 6.1.1.5). Catalysed by isoleucyl-tRNA synthetase: ileS (CULC0102_1621).
* L-Leucine => L-Leucyl-tRNA. ATP + L-Leucine + tRNA(Leu) <=> AMP + Diphosphate + L-Leucyl-tRNA (R03657, EC 6.1.1.4). Catalysed by leucyl-tRNA synthetase: leuS (CULC0102_2284).
* L-Lysine => L-Lysyl-tRNA. ATP + L-Lysine + tRNA(Lys) <=> AMP + Diphosphate + L-Lysyl-tRNA (R03658, EC 6.1.1.6). Catalysed by lysyl-tRNA synthetase, class II: lysS (CULC0102_1999), lysS (CULC0102_2148).
* L-Methionine => L-Methionyl-tRNA. ATP + L-Methionine + tRNA(Met) <=> AMP + Diphosphate + L-Methionyl-tRNA (R03659, EC 6.1.1.10). Catalysed by methionyl-tRNA synthetase: metG (CULC0102_0832).
* L-Methionyl-tRNA + 10-Formyltetrahydrofolate <=> Tetrahydrofolate + N-Formylmethionyl-tRNA (R03940, EC 2.1.2.9). Catalysed by methionyl-tRNA formyltransferase: fmt (CULC0102_1349).
* L-Phenylalanine => L-Phenylalanyl-tRNA(Phe). ATP + L-Phenylalanine + tRNA(Phe) <=> AMP + Diphosphate + L-Phenylalanyl-tRNA(Phe) (R03660, EC 6.1.1.20). Catalysed by phenylalanyl-tRNA synthetase alpha chain: pheS (CULC0102_1124); phenylalanyl-tRNA synthetase beta chain: pheT (CULC0102_1125).
* L-Proline => L-Prolyl-tRNA(Pro). ATP + L-Proline + tRNA(Pro) <=> AMP + Diphosphate + L-Prolyl-tRNA(Pro) (R03661, EC 6.1.1.15). Catalysed by prolyl-tRNA synthetase: proS (CULC0102_1509).
* L-Serine => L-Seryl-tRNA(Ser). ATP + L-Serine + tRNA(Ser) <=> AMP + Diphosphate + L-Seryl-tRNA(Ser) (R03662, EC 6.1.1.11). Catalysed by seryl-tRNA synthetase: CULC0102_2201.
* L-Threonine => L-Threonyl-tRNA(Thr). ATP + L-Threonine + tRNA(Thr) <=> AMP + Diphosphate + L-Threonyl-tRNA(Thr) (R03663, EC 6.1.1.3). Catalysed by threonyl-tRNA synthetase: thrS (CULC0102_1413).
* L-Tryptophan => L-Tryptophanyl-tRNA(Trp). ATP + L-Tryptophan + tRNA(Trp) <=> AMP + Diphosphate + L-Tryptophanyl-tRNA(Trp) (R03664, EC 6.1.1.2). Catalysed by tryptophanyl-tRNA synthetase: trpS (CULC0102_0619).
* L-Valine => L-Valyl-tRNA(Val). ATP + L-Valine + tRNA(Val) <=> AMP + Diphosphate + L-Valyl-tRNA(Val) (R03665, EC 6.1.1.9). Catalysed by valyl-tRNA synthetase: valS (CULC0102_1810).
* L-Aspartate => L-Aspartyl-tRNA(Asp). tRNA(Asp) + L-Aspartate + ATP <=> L-Aspartyl-tRNA(Asp) + Diphosphate + AMP (R05577, EC 6.1.1.12). Catalysed by aspartyl-tRNA synthetase: aspS (CULC0102_1380).
* L-Glutamate => L-Glutamyl-tRNA(Glu). tRNA(Glu) + L-Glutamate + ATP <=> L-Glutamyl-tRNA(Glu) + Diphosphate + AMP (R05578, EC 6.1.1.17). Catalysed by glutamyl-tRNA synthetase: CULC0102_0226, gltX (CULC0102_1067).
* L-Serine => L-Seryl-tRNA(Sec). ATP + L-Serine + tRNA(Sec) <=> AMP + Diphosphate + L-Seryl-tRNA(Sec) (R08218, EC 6.1.1.11). Catalysed by seryl-tRNA synthetase: CULC0102_2201.

## Other genes on the map
* CULC0102_t07: tRNA-Arg [K14219]
* CULC0102_t45: tRNA-Phe [K14231]

This pathway is Aminoacyl-tRNA biosynthesis - Corynebacterium ulcerans 0102.
KEGG pathway cue00970
Class: Genetic Information Processing > Translation
